Threonine and Lysine Metabolism in an organism or community that the file does not name
Subsystem of SRR9205703.asm1 (Gibbons-Lab/2021_microbiome_course_data), a genome-scale metabolic model of an organism or community that the file does not name. It holds 16 reactions and 21 genes.
The model file names no subsystems; reactions are grouped by the subsystem or pathway that their identifiers have in BiGG, VMH, KEGG or MetaCyc, so a group may be only a fragment of its pathway.

1. Aspartate kinase, EC 2.7.2.4
   L-Aspartate + ATP <-> 4-Phospho-L-aspartate + ADP  (cytosol)
   Genes: k141_42_330 or k141_62_128

2. Aspartate-semialdehyde dehydrogenase, EC 1.2.1.11
   L-Aspartate 4-semialdehyde + NADP+ + Phosphate <-> 4-Phospho-L-aspartate + H+ + NADPH  (cytosol)
   Genes: k141_42_341

3. L-allo-threonine dehydrogenase, EC 1.1.1.381
   L-Allo-threonine + NADP+ <-> L-2-Amino-3-oxobutanoate + H+ + NADPH  (cytosol)
   Genes: k141_27_401

4. Homoserine dehydrogenase (NADPH), EC 1.1.1.3
   L-Homoserine + NADP+ <-> L-Aspartate 4-semialdehyde + H+ + NADPH  (cytosol)
   Genes: k141_42_330 or k141_62_128

5. Dihydrodipicolinate synthase
   L-Aspartate 4-semialdehyde + Pyruvate -> 2,3-Dihydrodipicolinate + 2 H2O + H+  (cytosol)
   Genes: k141_13_161

6. Dihydrodipicolinate reductase (NADPH), EC 1.3.1.26
   2,3-Dihydrodipicolinate + H+ + NADPH -> NADP+ + 2,3,4,5-Tetrahydrodipicolinate  (cytosol)
   Genes: k141_62_177

7. Tetrahydrodipicolinate succinylase, EC 2.3.1.117
   H2O + Succinyl-CoA + 2,3,4,5-Tetrahydrodipicolinate -> CoA + N-Succinyl-2-L-amino-6-oxoheptanedioate  (cytosol)
   Genes: k141_33_18 or k141_42_328

8. Succinyldiaminopimelate transaminase, EC 2.6.1.17
   2-Oxoglutarate + N-Succinyl-LL-2,6-diaminoheptanedioate <-> L-Glutamate + N-Succinyl-2-L-amino-6-oxoheptanedioate  (cytosol)
   Genes: k141_13_30 or k141_27_319 or k141_33_40 or k141_42_62 or k141_62_160

9. Homoserine kinase, EC 2.7.1.39
   ATP + L-Homoserine -> ADP + H+ + O-Phospho-L-homoserine  (cytosol)
   Genes: k141_35_31

10. Threonine synthase, EC 4.2.3.1
   H2O + O-Phospho-L-homoserine -> Phosphate + L-Threonine  (cytosol)
   Genes: k141_33_11 or k141_35_30

11. Threonine aldolase, EC 4.1.2.48, 4.1.2.5
   L-Threonine -> Acetaldehyde + Glycine  (cytosol)
   Genes: k141_33_58

12. Phospho-L-threonine phosphatase (periplasmic), EC 3.1.3
   H2O + L-Threonine O-3-phosphate -> Phosphate + L-Threonine  (periplasm)
   Genes: k141_38_44

13. Succinyl-diaminopimelate desuccinylase, EC 3.5.1.18
   H2O + N-Succinyl-LL-2,6-diaminoheptanedioate -> LL-2,6-Diaminoheptanedioate + Succinate  (cytosol)
   Genes: k141_62_20

14. Diaminopimelate epimerase, EC 5.1.1.7
   LL-2,6-Diaminoheptanedioate <-> Meso-2,6-Diaminoheptanedioate  (cytosol)
   Genes: k141_44_23

15. Diaminopimelate decarboxylase, EC 4.1.1.20
   Meso-2,6-Diaminoheptanedioate + H+ -> CO2 + L-Lysine  (cytosol)
   Genes: k141_62_70

16. L-allo-Threonine Aldolase
   L-Allo-threonine -> Acetaldehyde + Glycine  (cytosol)
   Genes: k141_33_58

Genes: k141_42_341, k141_42_330, k141_62_128, k141_27_401, k141_62_70, k141_44_23, k141_62_177, k141_13_161, k141_35_31, k141_38_44, k141_62_20, k141_13_30, k141_27_319, k141_33_40, k141_42_62, k141_62_160, k141_33_18, k141_42_328, k141_33_58, k141_33_11, k141_35_30